Phenylalanine, tyrosine and tryptophan biosynthesis in Saccharomyces cerevisiae S288C
Subsystem of The Consensus Genome-Scale Metabolic Model of Yeast (hongzhonglu/digital_cell_course), a genome-scale metabolic model of Saccharomyces cerevisiae S288C. It holds 17 reactions and 13 genes.

- D-erythrose 4-phosphate + H2O + phosphoenolpyruvate -> 7-phospho-2-dehydro-3-deoxy-D-arabino-heptonic acid + phosphate in the mitochondrion. 2-deoxy-D-arabino-heptulosonate 7-phosphate synthetase (EC 2.5.1.54), encoded by ARO3 [YDR035W] or ARO4 [YBR249C].
- D-erythrose 4-phosphate + H2O + phosphoenolpyruvate -> 7-phospho-2-dehydro-3-deoxy-D-arabino-heptonic acid + phosphate in the cytoplasm. 3-deoxy-D-arabino-heptulosonate 7-phosphate synthetase (EC 2.5.1.54), encoded by ARO4 [YBR249C] or ARO3 [YDR035W]. PMID 2880280.
- 7-phospho-2-dehydro-3-deoxy-D-arabino-heptonic acid -> 3-dehydroquinate + phosphate in the cytoplasm. 3-dehydroquinate synthase (EC 1.1.1.25, 2.5.1.19, 2.7.1.71, 4.2.1.10, 4.2.3.4), encoded by ARO1 [YDR127W]. PMID 6355828.
- 3-dehydroquinate -> 3-dehydroshikimate + H2O in the cytoplasm. 3-dehydroquinate dehydratase (EC 1.1.1.25, 2.5.1.19, 2.7.1.71, 4.2.1.10, 4.2.3.4), encoded by ARO1 [YDR127W].
- 3-dehydroshikimate + H+ + NADPH -> NADP(+) + shikimate in the cytoplasm. shikimate dehydrogenase (EC 1.1.1.25, 2.5.1.19, 2.7.1.71, 4.2.1.10, 4.2.3.4), encoded by ARO1 [YDR127W]. PMID 6355828.
- NADP(+) + prephenate -> 3-(4-hydroxyphenyl)pyruvate + CO2 + NADPH in the cytoplasm. prephenate dehydrogenase (NADP) (EC 1.3.1.13), encoded by TYR1 [YBR166C]. PMID 2697638.
- ATP + shikimate -> 3-phosphoshikimic acid + ADP + H+ in the cytoplasm. shikimate kinase (EC 1.1.1.25, 2.5.1.19, 2.7.1.71, 4.2.1.10, 4.2.3.4), encoded by ARO1 [YDR127W]. PMID 6355828.
- 3-phosphoshikimic acid + phosphoenolpyruvate -> 5-O-(1-carboxyvinyl)-3-phosphoshikimic acid + phosphate in the cytoplasm. 3-phosphoshikimate 1-carboxyvinyltransferase (EC 1.1.1.25, 2.5.1.19, 2.7.1.71, 4.2.1.10, 4.2.3.4), encoded by ARO1 [YDR127W]. PMID 6355828.
- 5-O-(1-carboxyvinyl)-3-phosphoshikimic acid -> chorismate + phosphate in the cytoplasm. chorismate synthase (EC 4.2.3.5), encoded by ARO2 [YGL148W]. PMID 8971708.
- chorismate + L-glutamine -> anthranilate + H+ + L-glutamate + pyruvate in the cytoplasm. anthranilate synthase (EC 4.1.3.27), encoded by TRP2 [YER090W] and TRP3 [YKL211C]. PMID 8001582.
- anthranilate + PRPP -> diphosphate + N-(5-phospho-beta-D-ribosyl)anthranilate in the cytoplasm. anthranilate phosphoribosyltransferase (EC 2.4.2.18), encoded by TRP4 [YDR354W].
- N-(5-phospho-beta-D-ribosyl)anthranilate -> 1-(2-carboxyphenylamino)-1-deoxy-D-ribulose 5-phosphate in the cytoplasm. phosphoribosylanthranilate isomerase (EC 5.3.1.24), encoded by TRP1 [YDR007W]. PMID 348687.
- 1-(2-carboxyphenylamino)-1-deoxy-D-ribulose 5-phosphate + H+ -> 1-C-(indol-3-yl)glycerol 3-phosphate + CO2 + H2O in the cytoplasm. indole-3-glycerol-phosphate synthase (EC 4.1.1.48, 4.1.3.27), encoded by TRP3 [YKL211C]. PMID 6323449.
- 1-C-(indol-3-yl)glycerol 3-phosphate + L-serine -> glyceraldehyde 3-phosphate + H2O + L-tryptophan in the cytoplasm. tryptophan synthase (indoleglycerol phosphate) (EC 4.2.1.20), encoded by TRP5 [YGL026C]. PMID 6342605.
- 2-oxoglutarate + L-phenylalanine <-> keto-phenylpyruvate + L-glutamate in the cytoplasm. phenylalanine transaminase (EC 2.6.1.39, 2.6.1.57), encoded by ARO8 [YGL202W]. PMID 9491082, 9491083. MetaNetX ID curated (PR #220)
- chorismate -> prephenate in the cytoplasm. chorismate mutase (EC 5.4.99.5), encoded by ARO7 [YPR060C]. PMID 3027508.
- H+ + prephenate -> CO2 + H2O + keto-phenylpyruvate in the cytoplasm. prephenate dehydratase (EC 4.2.1.51), encoded by PHA2 [YNL316C]. PMID 7502583. MetaNetX ID curated (PR #220)